One subsystem of Genome-scale model of Yarrowia lipolytica W29 (yhong075-sketch/iyali26_gem), a genome-scale metabolic model of Yarrowia lipolytica: 10 reactions and 67 genes.

1. inorganic diphosphatase, EC 3.6.1.1
   H2O + diphosphate → 2 phosphate  (cytoplasm)
   Genes: YALI1_C16485g [YALI1C16485g] or COBRAProtein444 [YALI1F18105g]

2. inorganic diphosphatase, EC 3.6.1.1
   H2O + diphosphate → 2 phosphate  (mitochondria)
   Genes: YALI1_C16485g [YALI1C16485g] or COBRAProtein444 [YALI1F18105g]

3. NADH:ubiquinone oxidoreductase, EC 1.6.5.9
   NADH + ubiquinone-9 → NAD + ubiquinol-9  (mitochondria)
   Genes: NDH2 [YALI1F32476g] Closed in the default model.

4. FAD:ubiquinone oxidoreductase, EC 1.3.8.6
   ubiquinone-9 + FADH2 → ubiquinol-9 + FAD  (mitochondria)
   Genes: COBRAProtein984 [YALI1F31153g]

5. ATP synthase, EC 3.6.3.14, 7.1.2.2
   4 H+_p+1 [cytoplasm] + phosphate [mitochondria] + ADP [mitochondria] → H2O [mitochondria] + 4 H+_p+1 [mitochondria] + ATP [mitochondria]
   Genes: (COBRAProtein192 [YALI1M00260g] and COBRAProtein193 [YALI1M00267g] and COBRAProtein194 [YALI1M00318g] and COBRAProtein205 [YALI1F04433g] and COBRAProtein204 [YALI1F04110g] and COBRAProtein202 [YALI1D27826g] and COBRAProtein200 [YALI1D15734g] and COBRAProtein199 [YALI1D14639g] and COBRAProtein196 [YALI1B08885g] and COBRAProtein206 [YALI1F07384g] and COBRAProtein195 [YALI1B05364g] and COBRAProtein201 [YALI0D17490g] and COBRAProtein207 [YALI1F26967g] and COBRAProtein203 [YALI1E38131g]) or COBRAProtein198 [YALI1B28025g] or COBRAProtein197 [YALI1B15733g]

6. ferrocytochrome-c:hydrogen-peroxide oxidoreductase, EC 1.11.1.5
   2 ferrocytochrome c + hydrogen peroxide + 2 H+_p+1 → 2 ferricytochrome c + 2 H2O  (mitochondria)
   Genes: COBRAProtein2 [YALI1D11769g] and COBRAProtein312 [YALI1F27211g]

7. ubiquinol-9:cytochrome-c reductase (complex III), EC 7.1.1.8
   2 ferricytochrome c [mitochondria] + 2 H+_p+1 [mitochondria] + ubiquinol-9 [mitochondria] → 2 ferrocytochrome c [mitochondria] + 4 H+_p+1 [cytoplasm] + ubiquinone-9 [mitochondria]
   Genes: COBRAProtein324 [YALI1M00390g] and YALI1_A14736g [YALI1A14736g] and COBRAProtein330 [YALI1E40361g] and YALI1_A03322g [YALI1A03322g] and YALI1_F32010g [YALI1F32010g] and YALI1_B02487g [YALI1B02487g] and YALI1_C17100g [YALI1C17100g] and YALI1_F02758g [YALI1F02758g] and YALI1_A17570g [YALI1A17570g] and COBRAProtein332 [YALI1F12013g] and COBRAProtein2 [YALI1D11769g]

8. NADH dehydrogenase, cytosolic/mitochondrial, EC 1.6.5.9
   H+_p+1 [cytoplasm] + NADH [cytoplasm] + ubiquinone-9 [mitochondria] → NAD [cytoplasm] + ubiquinol-9 [mitochondria]
   Genes: NDH2 [YALI1F32476g]

9. ferrocytochrome-c:oxygen oxidoreductase, EC 1.7.2.1, 1.9.3.1
   8 H+_p+1 [mitochondria] + 4 ferrocytochrome c [mitochondria] + oxygen [mitochondria] → 4 H+_p+1 [cytoplasm] + 2 H2O [mitochondria] + 4 ferricytochrome c [mitochondria]
   Genes: COBRAProtein1048 [YALI1M00131g] and COBRAProtein314 [YALI1M00325g] and COBRAProtein313 [YALI1M00277g] and YALI1_E23635g [YALI1E23635g] and YALI1_F05089g [YALI1F05089g] and COBRAProtein316 [YALI1E12730g] and COBRAProtein317 [YALI1E15606g] and COBRAProtein323 [YALI0F04114g] and YALI1_E19902g [YALI1E19902g]

10. NADH:ubiquinone oxidoreductase, EC 1.6.5.9, 1.6.99.3, 7.1.1.2
   NADH [mitochondria] + ubiquinone-9 [mitochondria] + 4 H+_p+1 [mitochondria] → NAD [mitochondria] + ubiquinol-9 [mitochondria] + 4 H+_p+1 [cytoplasm]
   Genes: COBRAProtein508 [YALI1A21711g] and COBRAProtein509 [YALI1B00908g] and YALI1_B19507g [YALI1B19507g] and YALI1_B26679g [YALI1B26679g] and YALI1_C04281g [YALI1C04281g] and COBRAProtein513 [YALI1D00766g] and YALI1_D06302g [YALI1D06302g] and YALI1_D07089g [YALI1D07089g] and YALI1_D09203g [YALI1D09203g] and YALI1_D18037g [YALI1D18037g] and YALI1_D24109g [YALI1D24109g] and COBRAProtein518 [YALI1D32550g] and COBRAProtein520 [YALI1E27218g] and COBRAProtein521 [YALI1E37603g] and YALI1_F01456g [YALI1F01456g] and COBRAProtein523 [YALI1F03371g] and YALI1_F09003g [YALI1F09003g] and YALI1_F22993g [YALI1F22993g] and COBRAProtein526 [YALI1F24343g] and COBRAProtein528 [YALI1M00056g] and COBRAProtein529 [YALI1M00064g] and COBRAProtein530 [YALI1M00296g] and COBRAProtein531 [YALI1M00335g] and COBRAProtein532 [YALI1M00338r] and COBRAProtein533 [YALI1M00458g] and COBRAProtein534 [YALIfMp29]

Genes: COBRAProtein192, COBRAProtein193, COBRAProtein194, COBRAProtein205, COBRAProtein204, COBRAProtein202, COBRAProtein200, COBRAProtein199, COBRAProtein196, COBRAProtein206, COBRAProtein195, COBRAProtein201, COBRAProtein207, COBRAProtein203, COBRAProtein198, COBRAProtein197, COBRAProtein2, COBRAProtein312, COBRAProtein1048, COBRAProtein314, COBRAProtein313, YALI1_E23635g, YALI1_F05089g, COBRAProtein316, COBRAProtein317, COBRAProtein323, YALI1_E19902g, COBRAProtein324, YALI1_A14736g, COBRAProtein330, YALI1_A03322g, YALI1_F32010g, YALI1_B02487g, YALI1_C17100g, YALI1_F02758g, YALI1_A17570g, COBRAProtein332, YALI1_C16485g, COBRAProtein444, NDH2, COBRAProtein984, COBRAProtein508, COBRAProtein509, YALI1_B19507g, YALI1_B26679g, YALI1_C04281g, COBRAProtein513, YALI1_D06302g, YALI1_D07089g, YALI1_D09203g, YALI1_D18037g, YALI1_D24109g, COBRAProtein518, COBRAProtein520, COBRAProtein521, YALI1_F01456g, COBRAProtein523, YALI1_F09003g, YALI1_F22993g, COBRAProtein526, COBRAProtein528, COBRAProtein529, COBRAProtein530, COBRAProtein531, COBRAProtein532, COBRAProtein533, COBRAProtein534

Subsystem: Oxidative phosphorylation